Cardiolipin Biosynthesis CL(8:0/15:0/i-18:0/i-20:0) (SMP0231926)

Organism: Homo sapiens
Category: Metabolite Pathway / Metabolic

Summary
Cardiolipin (CL) is an important component of the inner mitochondrial membrane where it constitutes about 20% of the total lipid composition. It is essential for the optimal function of numerous enzymes that are involved in mitochondrial energy metabolism (Wikipedia). Cardiolipin biosynthesis occurs mainly in the mitochondria, but there also exists an alternative synthesis route for CDP-diacylglycerol that takes place in the endoplasmic reticulum. This second route may supplement this pathway. All membrane-localized enzymes are coloured dark green in the image. First, dihydroxyacetone phosphate (or glycerone phosphate) from glycolysis is used by the cytosolic enzyme glycerol-3-phosphate dehydrogenase [NAD(+)] to synthesize sn-glycerol 3-phosphate. Second, the mitochondrial outer membrane enzyme glycerol-3-phosphate acyltransferase esterifies an acyl-group to the sn-1 position of sn-glycerol 3-phosphate to form 1-acyl-sn-glycerol 3-phosphate (lysophosphatidic acid or LPA). Third, the enzyme 1-acyl-sn-glycerol-3-phosphate acyltransferase converts LPA into phosphatidic acid (PA or 1,2-diacyl-sn-glycerol 3-phosphate) by esterifying an acyl-group to the sn-2 position of the glycerol backbone. PA is then transferred to the inner mitochondrial membrane to continue cardiolipin synthesis. Fourth, magnesium-dependent phosphatidate cytidylyltransferase catalyzes the conversion of PA into CDP-diacylglycerol. Fifth, CDP-diacylglycerol--glycerol-3-phosphate 3-phosphatidyltransferase synthesizes phosphatidylglycerophosphate (PGP). Sixth, phosphatidylglycerophosphatase and protein-tyrosine phosphatase dephosphorylates PGP to form phosphatidylglycerol (PG). Last, cardiolipin synthase catalyzes the synthesis of cardiolipin by transferring a phosphatidyl group from a second CDP-diacylglycerol to PG. It requires a divalent metal cation cofactor.

Reactions among these elements
1. Dihydroxyacetone phosphate + NADH => Glycerol 3-phosphate + NAD; catalysed by Glycerol-3-phosphate dehydrogenase [NAD(+)], cytoplasmic (GPD1)
2. Octanoyl-CoA + Glycerol 3-phosphate => Coenzyme A + LysoPA(8:0/0:0); catalysed by Glycerol-3-phosphate acyltransferase (GPAM)
3. LysoPA(8:0/0:0) + Pentadecanoyl-CoA => Coenzyme A + PA(8:0/15:0); catalysed by 1-Acyl-sn-glycerol-3-phosphate acyltransferase epsilon

Proteins
Glycerol-3-phosphate dehydrogenase [NAD(+)], cytoplasmic (GPD1, P21695); 1-Acyl-sn-glycerol-3-phosphate acyltransferase epsilon (AGPAT5, Q9NUQ2); Phosphatidate cytidylyltransferase 2 (CDS2, O95674); CDP-diacylglycerol--glycerol-3-phosphate 3-phosphatidyltransferase, mitochondrial (PGS1, Q32NB8); Phosphatidylglycerophosphatase and protein-tyrosine phosphatase 1 (PTPMT1, Q8WUK0); Cardiolipin synthase (CRLS1, Q9UJA2); Glycerol-3-phosphate acyltransferase

Genes in the diagram
GPAM

Metabolites
CDP-DG(i-18:0/i-20:0); Coenzyme A; Cytidine monophosphate; Cytidine triphosphate; Dihydroxyacetone phosphate; Glycerol 3-phosphate; Hydrogen Ion; LysoPA(8:0/0:0); NAD; NADH; Octanoyl-CoA; PA(8:0/15:0); Pentadecanoyl-CoA; PG(16:0/16:0); Phosphate; Pyrophosphate; Water

References
PMID 24549054, PMID 7772607, PMID 14702039, PMID 17974005, PMID 15164054, PMID 10997877